Nicotinate and nicotinamide metabolism in Lactiplantibacillus plantarum
Subsystem of Lactobacillus plantarum strain K35 (Tjmoutinho/Lactobacillus), a genome-scale metabolic model of Lactiplantibacillus plantarum. It holds 8 reactions and 9 genes.
The model file names no subsystems; reactions are grouped by the subsystem or pathway that their identifiers have in BiGG, VMH, KEGG or MetaCyc, so a group may be only a fragment of its pathway.

reaction | equation | compartment | EC | gene rule | PMID
rxn00938_c: Nicotinamide amidohydrolase | H2O + Nicotinamide => NH3 + Niacin | cytosol | 3.5.1.19, 3.5.1.4 | 1590_._326_._peg_._1473 | -
rxn01265_c: Nicotinate D-ribonucleotide:diphosphate phosphoribosyltransferase | PPi + Nicotinate ribonucleotide <=> PRPP + Niacin | cytosol | 2.4.2.11 | 1590_._326_._peg_._1113 or 1590_._326_._peg_._795 | -
rxn02402_c: Nicotinate-nucleotide:pyrophosphate phosphoribosyltransferase (carboxylating) | H+ + PRPP + Quinolinate => CO2 + PPi + Nicotinate ribonucleotide | cytosol | 2.4.2.19 | 1590_._326_._peg_._1042 | -
rxn02155_c: ATP:nicotinamide-nucleotide adenylyltransferase | ATP + Nicotinate ribonucleotide <=> PPi + Deamido-NAD | cytosol | 2.7.7.1, 2.7.7.18 | 1590_._326_._peg_._133 or 1590_._326_._peg_._133 | -
rxn00138_c: deamido-NAD+:ammonia ligase (AMP-forming) | ATP + NH3 + Deamido-NAD => NAD + PPi + AMP + 2 H+ | cytosol | 6.3.1.5, 6.3.5.1 | 1590_._326_._peg_._796 | -
rxn01671_c: ATP:N-ribosylnicotinamide 5'-phosphotransferase | ATP + N-Ribosylnicotinamide <=> ADP + H+ + Nicotinamide ribonucleotide | cytosol | 2.7.1.22 | 1590_._326_._peg_._2513 or 1590_._326_._peg_._726 | -
rxn00105_c: ATP:nicotinamide-nucleotide adenylyltransferase | ATP + Nicotinamide ribonucleotide <=> NAD + PPi | cytosol | 2.7.7.1, 2.7.7.18 | 1590_._326_._peg_._133 | -
rxn00077_c: ATP:NAD+ 2'-phosphotransferase | ATP + NAD <=> NADP + ADP + H+ | cytosol | 2.7.1.23 | 1590_._326_._peg_._3510 | -

Genes: 1590_._326_._peg_._1042, 1590_._326_._peg_._1473, 1590_._326_._peg_._133, 1590_._326_._peg_._1113, 1590_._326_._peg_._795, 1590_._326_._peg_._2513, 1590_._326_._peg_._726, 1590_._326_._peg_._3510, 1590_._326_._peg_._796